KBase model GCF_000010145.1: Purine metabolism
Organism: Limosilactobacillus fermentum IFO 3956
42 reactions and 43 genes.
The model file names no subsystems; reactions are grouped by the subsystem or pathway that their identifiers have in BiGG, VMH, KEGG or MetaCyc, so a group may be only a fragment of its pathway.

1. ATP:AMP phosphotransferase (rxn00097_c0), EC 2.7.4.3
   ATP + AMP + H+ ⇌ 2 ADP  (cytosol)
   Genes: LAF_RS08500
   KEGG R00127

2. 1-(5-Phospho-D-ribosyl)-5-amino-4-imidazolecarboxylate carboxy-lyase (rxn02938_c0), EC 4.1.1.21
   H+ + 5'-Phosphoribosyl-4-carboxy-5-aminoimidazole → CO2 + AIR  (cytosol)
   Genes: (LAF_RS00645 and LAF_RS00640 and LAF_RS08420) or (LAF_RS00645 and LAF_RS08420) or LAF_RS00640
   KEGG R04209

3. 2-(Formamido)-N1-(5-phosphoribosyl)acetamidine cyclo-ligase (ADP-forming) (rxn02937_c0), EC 6.3.3.1
   ATP + 5'-Phosphoribosylformylglycinamidine ⇌ ADP + Phosphate + H+ + AIR  (cytosol)
   Genes: LAF_RS00695
   KEGG R04208

4. 2'-Deoxyguanosine 5'-triphosphate:oxydized-thioredoxin 2'-oxidoreductase (rxn05234_c0), EC 1.17.4.2
   GTP + trdrd → H2O + dGTP + trdox  (cytosol)
   Genes: LAF_RS07750
   KEGG R02020

5. ATP:dGDP phosphotransferase (rxn01353_c0), EC 2.7.4.6
   ATP + dGDP ⇌ ADP + dGTP  (cytosol)
   Genes: LAF_RS05810
   KEGG R01857

6. (S)-Ureidoglycolate:NADP+ oxidoreductase (rxn02103_c0), EC 1.1.1.154
   NADP + Ureidoglycolate ⇌ NADPH + H+ + Oxalurate  (cytosol)
   Genes: LAF_RS00950
   KEGG R02936

7. (S)-Ureidoglycolate:NAD+ oxidoreductase (rxn02102_c0), EC 1.1.1.154, 1.1.1.350
   NAD + Ureidoglycolate ⇌ NADH + H+ + Oxalurate  (cytosol)
   Genes: LAF_RS00950
   KEGG R02935

8. rxn04457 (rxn04457_c0)
   5-Hydroxy-2-oxo-4-ureido-2,5-dihydro-1H-imidazole-5-carboxylate → CO2 + (R)-Allantoin  (cytosol)
   KEGG R06605

9. ATP:deoxyguanosine 5'-phosphotransferase (rxn01444_c0), EC 2.7.1.113
   ATP + Deoxyguanosine ⇌ ADP + H+ + dGMP  (cytosol)
   Genes: LAF_RS07600 and LAF_RS08750
   KEGG R01967

10. ATP:(d)GMP phosphotransferase (rxn01509_c0), EC 2.7.4.12, 2.7.4.8
   ATP + H+ + dGMP ⇌ ADP + dGDP  (cytosol)
   Genes: LAF_RS09500 and LAF_RS07140
   KEGG R02090

11. Adenosine ribohydrolase (rxn00927_c0), EC 3.2.2.1, 3.2.2.7, 3.2.2.8
   H2O + Adenosine ⇌ D-Ribose + Adenine  (cytosol)
   Genes: LAF_RS00960 and LAF_RS09695
   KEGG R01245

12. Xanthosine ribohydrolase (rxn01545_c0), EC 3.2.2.1, 3.2.2.8
   H2O + Xanthosine ⇌ D-Ribose + XAN  (cytosol)
   Genes: LAF_RS00960 and LAF_RS09695
   KEGG R02143

13. Inosine ribohydrolase (rxn01299_c0), EC 3.2.2.1, 3.2.2.2, 3.2.2.8
   H2O + Inosine ⇌ D-Ribose + HYXN  (cytosol)
   Genes: LAF_RS00960 and LAF_RS09695
   KEGG R01770

14. Guanosine ribohydrolase (rxn01226_c0), EC 3.2.2.1, 3.2.2.8
   H2O + Guanosine ⇌ D-Ribose + Guanine  (cytosol)
   Genes: LAF_RS00960 and LAF_RS09695
   KEGG R01677

15. GMP:diphosphate 5-phospho-alpha-D-ribosyltransferase (rxn00915_c0), EC 2.4.2.22, 2.4.2.7, 2.4.2.8
   PRPP + Guanine → PPi + H+ + GMP  (cytosol)
   Genes: LAF_RS01250
   KEGG R01229

16. ATP:GMP phosphotransferase (rxn00239_c0), EC 2.7.4.8
   ATP + H+ + GMP ⇌ ADP + GDP  (cytosol)
   Genes: LAF_RS09500 and LAF_RS07140
   KEGG R00332

17. Guanine aminohydrolase (rxn01225_c0), EC 3.5.4.3
   H2O + H+ + Guanine → NH3 + XAN  (cytosol)
   Genes: LAF_RS05855
   KEGG R01676

18. XMP:pyrophosphate phosphoribosyltransferase (rxn01544_c0), EC 2.4.2.22, 2.4.2.8
   PRPP + XAN → PPi + H+ + XMP  (cytosol)
   Genes: LAF_RS01250 or LAF_RS08425
   KEGG R02142

19. IMP:diphosphate phospho-D-ribosyltransferase (rxn00836_c0), EC 2.4.2.8
   PRPP + HYXN → PPi + H+ + IMP  (cytosol)
   Genes: LAF_RS01250
   KEGG R01132

20. IMP:L-aspartate ligase (GDP-forming) (rxn00838_c0), EC 6.3.4.4
   GTP + L-Aspartate + IMP → Phosphate + GDP + 2 H+ + Adenylosuccinate  (cytosol)
   Genes: LAF_RS00225
   KEGG R01135

21. N6-(1,2-dicarboxyethyl)AMP AMP-lyase (fumarate-forming) (rxn00800_c0), EC 4.3.2.2
   Adenylosuccinate ⇌ AMP + Fumarate  (cytosol)
   Genes: LAF_RS00650
   KEGG R01083

22. 1-(5'-Phosphoribosyl)-5-amino-4-(N-succinocarboxamide)-imidazole AMP-lyase (rxn03136_c0), EC 4.3.2.2
   SAICAR ⇌ H+ + Fumarate + AICAR  (cytosol)
   Genes: LAF_RS00650
   KEGG R04559

23. 10-Formyltetrahydrofolate:5'-phosphoribosyl-5-amino-4-imidazolecarboxamide formyltransferase (rxn03137_c0), EC 2.1.2.3
   10-Formyltetrahydrofolate + AICAR ⇌ Tetrahydrofolate + FAICAR  (cytosol)
   Genes: LAF_RS00705
   KEGG R04560

24. 10-Formyltetrahydrofolate:5'-phosphoribosylglycinamide formyltransferase (rxn03004_c0), EC 2.1.2.2
   10-Formyltetrahydrofolate + GAR ⇌ H+ + Tetrahydrofolate + N-Formyl-GAR  (cytosol)
   Genes: LAF_RS00700
   KEGG R04325

25. 5'-Phosphoribosylformylglycinamide:L-glutamine amido-ligase (ADP-forming) (rxn03084_c0), EC 6.3.5.3
   H2O + ATP + L-Glutamine + N-Formyl-GAR → ADP + Phosphate + L-Glutamate + H+ + 5'-Phosphoribosylformylglycinamidine  (cytosol)
   Genes: LAF_RS00675 and LAF_RS00680 and LAF_RS00685
   KEGG R04463

26. IMP 1,2-hydrolase (decyclizing) (rxn00832_c0), EC 2.1.2.3, 3.5.4.10
   H2O + IMP ⇌ FAICAR  (cytosol)
   Genes: LAF_RS00705
   KEGG R01127

27. inosine-5'-phosphate:NADP+ oxidoreductase (aminating) (rxn00837_c0), EC 1.6.6.8, 1.7.1.7
   NADP + NH3 + IMP → NADPH + 2 H+ + GMP  (cytosol)
   KEGG R01134

28. AMP:diphosphate phospho-D-ribosyltransferase (rxn00139_c0), EC 2.4.2.7, 2.4.2.8
   PRPP + Adenine → PPi + AMP + H+  (cytosol)
   Genes: LAF_RS05375 and LAF_RS03670
   KEGG R00190

29. 5-phosphoribosylamine:diphosphate phospho-alpha-D-ribosyltransferase (glutamate-amidating) (rxn00790_c0), EC 2.4.2.14
   H2O + L-Glutamine + PRPP → PPi + L-Glutamate + H+ + 5-Phosphoribosylamine  (cytosol)
   Genes: LAF_RS00690
   KEGG R01072

30. 5-Phospho-D-ribosylamine:glycine ligase (ADP-forming) (rxn02895_c0), EC 6.3.4.13
   ATP + Glycine + 5-Phosphoribosylamine → ADP + Phosphate + H+ + GAR  (cytosol)
   Genes: LAF_RS00710
   KEGG R04144

31. ATP:GDP phosphotransferase (rxn00237_c0), EC 2.7.4.6
   ATP + GDP ⇌ ADP + GTP  (cytosol)
   Genes: LAF_RS05810
   KEGG R00330

32. 1-(5-Phosphoribosyl)-5-amino-4-carboxyimidazole:L-aspartate ligase (ADP-forming) (rxn03147_c0), EC 6.3.2.6
   ATP + L-Aspartate + 5'-Phosphoribosyl-4-carboxy-5-aminoimidazole → ADP + Phosphate + H+ + SAICAR  (cytosol)
   Genes: LAF_RS00670
   KEGG R04591

33. ATP:IDP phosphotransferase (rxn00515_c0), EC 2.7.4.6
   ATP + IDP ⇌ ADP + ITP  (cytosol)
   Genes: LAF_RS05810
   KEGG R00722

34. ADPribose ribophosphohydrolase (rxn00775_c0), EC 3.6.1.-, 3.6.1.13, 3.6.1.21
   H2O + ADPribose → AMP + 2 H+ + ribose-5-phosphate  (cytosol)
   Genes: LAF_RS03445 and LAF_RS06750
   KEGG R01054_C00117xC03736

35. ATP:deoxyadenosine 5'-phosphotransferase (rxn01508_c0), EC 2.7.1.76
   ATP + Deoxyadenosine ⇌ ADP + H+ + dAMP  (cytosol)
   Genes: LAF_RS07600 and LAF_RS08750
   KEGG R02089

36. ATP:dAMP phosphotransferase (rxn01127_c0), EC 2.7.4.11, 2.7.4.3
   ATP + H+ + dAMP ⇌ ADP + dADP  (cytosol)
   Genes: LAF_RS08500
   KEGG R01547

37. ATP:dADP phosphotransferase (rxn00839_c0), EC 2.7.4.6
   ATP + dADP ⇌ ADP + dATP  (cytosol)
   Genes: LAF_RS05810
   KEGG R01137

38. 2'-Deoxyadenosine 5'-diphosphate:oxidized-thioredoxin 2'-oxidoreductase (rxn05231_c0), EC 1.17.4.1
   ADP + trdrd → H2O + dADP + trdox  (cytosol)
   Genes: LAF_RS09540 and LAF_RS09550 and LAF_RS01665 and LAF_RS09545 and LAF_RS09535 and LAF_RS01670 and LAF_RS09980
   KEGG R02017

39. ATP:GTP 3'-diphosphotransferase (rxn00303_c0), EC 2.7.6.5
   ATP + GTP ⇌ AMP + 2 H+ + Guanosine 5'-triphosphate,3'-diphosphate  (cytosol)
   Genes: LAF_RS04770 or (LAF_RS09375 and LAF_RS03325)
   KEGG R00429

40. 2'-Deoxyguanosine 5'-diphosphate:oxidized-thioredoxin 2'-oxidoreductase (rxn05233_c0), EC 1.17.4.1
   GDP + trdrd → H2O + dGDP + trdox  (cytosol)
   Genes: LAF_RS09540 and LAF_RS09550 and LAF_RS01665 and LAF_RS09545 and LAF_RS09535 and LAF_RS01670 and LAF_RS09980
   KEGG R02019

41. ATP:carbamate phosphotransferase (rxn00114_c0), EC 2.7.2.2
   ATP + CO2 + NH3 ⇌ ADP + 2 H+ + Carbamoylphosphate  (cytosol)
   Genes: LAF_RS00955 and LAF_RS01765
   KEGG R00150

42. 2'-Deoxyadenosine 5'-triphosphate:oxydized-thioredoxin 2'-oxidoreductase (rxn05232_c0), EC 1.17.4.2
   ATP + trdrd → H2O + dATP + trdox  (cytosol)
   Genes: LAF_RS07750
   KEGG R02014